AGORA2 Escherichia coli FRIK1990: Terpenoid backbone biosynthesis
Organism: Escherichia coli FRIK1990
20 reactions and 17 genes.

reaction | equation | compartment | EC | gene rule | PMID
DXPS: 1-deoxy-D-xylulose 5-phosphate synthase | Glyceraldehyde 3-phosphate + H+ + Pyruvate → CO2 + 1-deoxy-D-xylulose 5-phosphate | cytosol | 4.1.3.37 | 1005478.3.455.peg | -
DXPRIr: 1-deoxy-D-xylulose reductoisomerase, reversible | 1-deoxy-D-xylulose 5-phosphate + H+ + NADPH ⇌ 2-C-methyl-D-erythritol 4-phosphate + NADP+ | cytosol | 1.1.1.267 | ECFRIK1990_RS00780 or WP_000811924.1 | -
MEPCT: 2-C-methyl-D-erythritol 4-phosphate cytidylyltransferase | 2-C-methyl-D-erythritol 4-phosphate + CTP + H+ → 4-(cytidine 5-diphospho)-2-C-methyl-D-erythritol + Diphosphate | cytosol | 2.7.7.60 | ECFRIK1990_RS19020 or WP_000246158.1 | -
CDPMEK: 4-(cytidine 5-diphospho)-2-C-methyl-D-erythritol kinase | 4-(cytidine 5-diphospho)-2-C-methyl-D-erythritol + ATP → 2-phospho-4-(cytidine 5-diphospho)-2-C-methyl-D-erythritol + ADP + H+ | cytosol | 2.7.1.148 | ECFRIK1990_RS08820 | -
MECDPS: 2-C-methyl-D-erythritol 2,4-cyclodiphosphate synthase | 2-phospho-4-(cytidine 5-diphospho)-2-C-methyl-D-erythritol → 2-C-methyl-D-erythritol 2,4-cyclodiphosphate + CMP | cytosol | 4.6.1.12 | WP_001219242.1 or ECFRIK1990_RS19015 | -
MECDPDH2: 2C-methyl-D-erythritol 2,4 cyclodiphosphate dehydratase | 2-C-methyl-D-erythritol 2,4-cyclodiphosphate + NADH → 1-hydroxy-2-methyl-2-(E)-butenyl 4-diphosphate + H2O + NAD+ | cytosol | 1.17.7.1 | ECFRIK1990_RS17860 | -
DMPPS: 1-hydroxy-2-methyl-2-(E)-butenyl 4-diphosphate reductase (dmpp) | 1-hydroxy-2-methyl-2-(E)-butenyl 4-diphosphate + H+ + NADH → Dimethylallyl diphosphate + H2O + NAD+ | cytosol | 1.17.1.2 | WP_001166395.1 or ECFRIK1990_RS00040 | -
DMADPMAT: Dimethylallyl-diphosphate:aspulvinone-E dimethylallyltransferase | Aspulvinone E + 2 Dimethylallyl diphosphate ⇌ Aspulvinone H + 2 Diphosphate | cytosol | - | ECFRIK1990_RS26320 | -
DMPPS2r: 4-hydroxy-3-methylbut-2-enyl diphosphate reductase (NADP), reversible | 1-hydroxy-2-methyl-2-(E)-butenyl 4-diphosphate + H+ + NADPH ⇌ Dimethylallyl diphosphate + H2O + NADP+ | cytosol | 1.17.1.2 | WP_001166395.1 or ECFRIK1990_RS00040 | -
LCNGDMAT: dimethylallyl-diphosphate:leachianone-G 2-dimethylallyltransferase | Dimethylallyl diphosphate + Leachianone G ⇌ Diphosphate + Sophoraflavanone G | cytosol | - | ECFRIK1990_RS27090 | -
NGNDMAT: dimethylallyl-diphosphate:naringenin 8-dimethylallyltransferase | Dimethylallyl diphosphate + Naringenin ⇌ Flavaprenin + Diphosphate | cytosol | - | ECFRIK1990_RS25700 | -
IPDPS: 1-hydroxy-2-methyl-2-(E)-butenyl 4-diphosphate reductase (ipdp) | 1-hydroxy-2-methyl-2-(E)-butenyl 4-diphosphate + H+ + NADH → H2O + Isopentenyl diphosphate + NAD+ | cytosol | 1.17.1.2 | WP_001166395.1 or ECFRIK1990_RS00040 | -
GGTT: geranylgeranyltranstransferase | 2-trans,6-trans,10-trans-geranylgeranyl diphosphate(3-) + Isopentenyl diphosphate → all-trans-Pentaprenyl diphosphate + Diphosphate | cytosol | 2.5.1.81 | ECFRIK1990_RS21485 or WP_001047341.1 | -
PPTT: trans-pentaprenyltranstransferase | Isopentenyl diphosphate + all-trans-Pentaprenyl diphosphate → all-trans-Hexaprenyl diphosphate + Diphosphate | cytosol | 2.5.1.90 | ECFRIK1990_RS21485 or WP_001047341.1 | -
HEXTT: trans-hexaprenyltranstransferase | all-trans-Hexaprenyl diphosphate + Isopentenyl diphosphate → all-trans-Heptaprenyl diphosphate + Diphosphate | cytosol | 2.5.1.30 | WP_001047341.1 or ECFRIK1990_RS21485 | -
HETT: all-trans-Heptaprenyltransferase | all-trans-Heptaprenyl diphosphate + Isopentenyl diphosphate → all-trans-Octaprenyl diphosphate + Diphosphate | cytosol | 2.5.1.90 | ECFRIK1990_RS21485 or WP_001047341.1 | -
PREN: prenyl transferase | Farnesyl diphosphate + 4 Isopentenyl diphosphate → all-trans-Heptaprenyl diphosphate + 4 Diphosphate | cytosol | 2.5.1.30 | - | -
IPDPS2: isopentenyl-diphosphateNAD(P)+ oxidoreductase | 1-hydroxy-2-methyl-2-(E)-butenyl 4-diphosphate + H+ + NADPH → H2O + Isopentenyl diphosphate + NADP+ | cytosol | 1.17.1.2 | WP_001166395.1 or ECFRIK1990_RS00040 | -
PCYSOR: S-prenyl-L-cysteine:oxygen oxidoreductase | H2O + O2 + Prenyl-L-cysteine → L-cysteine + Hydrogen peroxide + Prenal | cytosol | - | WP_001301936.1 | -
SDPNPT: solanesyl-diphosphate:4-hydroxybenzoate nonaprenyltransferase | 4-hydroxybenzoate + all-trans-Nonaprenyl diphosphate; solanesyl diphosphate ⇌ Nonaprenyl-4-hydroxybenzoate + Diphosphate | cytosol | - | ECFRIK1990_RS26320 | -

Genes: ECFRIK1990_RS08820, ECFRIK1990_RS26320, WP_001166395.1, ECFRIK1990_RS00040, ECFRIK1990_RS00780, WP_000811924.1, 1005478.3.455.peg, ECFRIK1990_RS21485, WP_001047341.1, ECFRIK1990_RS27090, ECFRIK1990_RS17860, WP_001219242.1, ECFRIK1990_RS19015, ECFRIK1990_RS19020, WP_000246158.1, ECFRIK1990_RS25700, WP_001301936.1